Selenocompound metabolism in Gardnerella vaginalis
Subsystem of 2702.96 (emmamglass/bacterialvaginosis_interactions), a genome-scale metabolic model of Gardnerella vaginalis. It holds 5 reactions and 12 genes.
The model file names no subsystems; reactions are grouped by the subsystem or pathway that their identifiers have in BiGG, VMH, KEGG or MetaCyc, so a group may be only a fragment of its pathway.
Identifiers like caer:CSV91_00195 are KEGG genes, often of other species, which seem to stand in for this genome's matching genes.

1. Selenocystathionine L-homocysteine-lyase (deaminating) (rxn03379_c), EC 4.4.1.8
   Selenocystathionine + H2O <-> NH3 + Pyruvate + Selenohomocysteine  (cytosol)
   Genes: caer:CSV91_00195 or badl:BADO_0519

2. 5-methyltetrahydropteroyltri-L-glutamate:L-selenohomocysteine Se-methyltransferase (rxn16206_c), EC 2.1.1.13, 2.1.1.14
   5-Methyltetrahydropteroyltri-L-glutamate + Selenohomocysteine <-> Selenomethionine + Tetrahydropteroyltri-L-glutamate  (cytosol)
   Genes: bang:BBAG_0712 or daa:AKL17_2636 or ard:AXF14_09265

3. ATP:selenate adenylyltransferase (rxn23129_c), EC 2.7.7.4
   Selenate + ATP <-> PPi + Adenylylselenate  (cytosol)
   Genes: fer:FNB15_04195 or bra:BRADO1063 or pmob:HG718_01310 or cdq:BOQ54_18705 or aol:S58_11700

4. Hydrogen selenide:NADP+ oxidoreductase (rxn32752_c), EC 1.8.1.-, 1.8.1.9
   Selenite + 3 NADPH + 4 H+ <-> Selenide + 3 H2O + 3 NADP  (cytosol)
   Genes: bsca:BBSC_2564 or tfa:BW733_11380

5. methaneselenol:NADP+ oxidoreductase (rxn16213_c), EC 1.8.1.9
   Methylselenic acid + 2 NADPH + 3 H+ <-> Methaneselenol + 2 H2O + 2 NADP  (cytosol)
   Genes: bsca:BBSC_2564 or tfa:BW733_11380